AGORA2 Streptococcus agalactiae MRI Z1 023: CoA synthesis
Organism: Streptococcus agalactiae MRI Z1 023
10 reactions and 11 genes.

1. 2 dehydropantoate formaldehyde lyase 3 methyl 2 oxobutanoate forming (2DHPL)
   2-Dehydropantoate ⇌ 3-methyl-2-oxobutanoate + formaldehyde  (cytosol)
   Genes: SAG0141_RS116855

2. acyl-carrier protein synthase (ACPS1), EC 2.7.8.7
   apoprotein + CoA → acyl carrier protein + H+ + adenosine 3,5-bismonophosphate(4-)  (cytosol)
   Genes: SAG0141_RS115740 or (ppdK or SAG0141_RS115665)

3. 2-dehydropantoate 2-reductase (DPR), EC 1.1.1.169
   2-Dehydropantoate + H+ + NADPH → NADP+ + (R)-Pantoate  (cytosol)
   Genes: 1154865.3.349.peg

4. Pantothenate Kinase (PNTK), EC 2.7.1.33
   ATP + (R)-Pantothenate → D-4-Phosphopantothenate + ADP + H+  (cytosol)
   Genes: 1154865.3.1633_7.peg

5. Phosphopantothenate-Cysteine Ligase (PPNCL3), EC 6.3.2.-, 6.3.2.5
   D-4-Phosphopantothenate + ATP + L-cysteine → N-((R)-4-Phosphopantothenoyl)-L-cysteine + AMP + H+ + Diphosphate  (cytosol)
   Genes: SAG0141_RS115165

6. Phosphopantothenoylcysteine Decarboxylase (PPCDC), EC 4.1.1.36
   N-((R)-4-Phosphopantothenoyl)-L-cysteine + H+ → CO2 + Pantetheine 4-phosphate  (cytosol)
   Genes: 1154865.3.1241.peg

7. Phosphopantetheine Adenylyltransferase (Ec 2.7.7.3) (PTPAT)
   ATP + H+ + Pantetheine 4-phosphate → Dephospho-CoA + Diphosphate  (cytosol)
   Genes: 1154865.3.2046_15.peg

8. Dephospho Coenzyme A Kinase (DPCOAK), EC 2.7.1.24
   ATP + Dephospho-CoA → ADP + CoA + H+  (cytosol)
   Genes: 1154865.3.484_12.peg

9. ATP:Pantothenate 4-Phosphotransferase (r0578), EC 2.7.1.33
   ATP + pantetheine ⇌ ADP + H+ + Pantetheine 4-phosphate  (cytosol)
   Genes: 1154865.3.1633_7.peg

10. (R)-4-Phosphopantothenate:L-Cysteine Ligase Ec:6.3.2.5 (r0671)
   D-4-Phosphopantothenate + CTP + L-cysteine → N-((R)-4-Phosphopantothenoyl)-L-cysteine + CMP + H+ + Diphosphate  (cytosol)
   Genes: 1154865.3.1242.peg

Genes: SAG0141_RS116855, SAG0141_RS115740, ppdK, SAG0141_RS115665, 1154865.3.484_12.peg, 1154865.3.349.peg, 1154865.3.1633_7.peg, 1154865.3.1241.peg, SAG0141_RS115165, 1154865.3.2046_15.peg, 1154865.3.1242.peg